Bacterial chemotaxis - Sulfitobacter sp. D7
KEGG pathway suld02030
Organism: Sulfitobacter sp. D7 (Prokaryotes > Bacteria > Alphaproteobacteria > Sulfitobacter)
The steps and any description are KEGG's general ones. This genome's genes are matched to them by orthology.
Class: Cellular Processes > Cell motility

Chemotaxis is the process by which cells sense chemical gradients in their environment and then move towards more favorable conditions. In chemotaxis, events at the receptors control autophosphorylation of the CheA histidine kinase, and the phosphohistidine is the substrate for the response regulator CheY, which catalyzes the transfer of the phosphoryl group to a conserved aspartate. The resulting CheY-P can interact with the switch mechanism in the motor. This interaction causes a change in behavior, such as in direction or speed of rotation of flagella.

## Interactions and regulation (reference wiring, genes placed by orthology)
B5M07_04660 [fliN] inhibits B5M07_01185 [cheY] by dephosphorylation.
B5M07_01185 [cheY] acts indirectly on the complex of B5M07_04660 [fliN] + B5M07_04680 [fliM] + B5M07_04650 [fliG].
The complex of B5M07_04660 [fliN] + B5M07_04680 [fliM] + B5M07_04650 [fliG] acts indirectly on the complex of B5M07_04535 [motA] + B5M07_04550 [motB].
D-Ribose activates B5M07_17035 [rbsB].
Dipeptide activates B5M07_16400 [dppA].

## Genes
B5M07_17035: ABC transporter substrate-binding protein [K10439]
B5M07_16400: ABC transporter substrate-binding protein [K12368]
B5M07_01185: hypothetical protein [K03413]
B5M07_04650: flagellar motor protein [K02410]
B5M07_04680: hypothetical protein [K02416]
B5M07_04660: hypothetical protein [K02417]
B5M07_04535: flagellar motor stator protein MotA [K02556]
B5M07_04550: hypothetical protein [K02557]
